# Cardiolipin Biosynthesis CL(a-15:0/i-15:0/25:0/25:0) (PW535532)

Organism: Mus musculus
Category: Metabolic
Propagated by homology from PW411655

## Summary
Cardiolipin (CL) is an important component of the inner mitochondrial membrane where it constitutes about 20% of the total lipid composition. It is essential for the optimal function of numerous enzymes that are involved in mitochondrial energy metabolism (Wikipedia). Cardiolipin biosynthesis occurs mainly in the mitochondria, but there also exists an alternative synthesis route for CDP-diacylglycerol that takes place in the endoplasmic reticulum. This second route may supplement this pathway. All membrane-localized enzymes are coloured dark green in the image. First, dihydroxyacetone phosphate (or glycerone phosphate) from glycolysis is used by the cytosolic enzyme glycerol-3-phosphate dehydrogenase [NAD(+)] to synthesize sn-glycerol 3-phosphate. Second, the mitochondrial outer membrane enzyme glycerol-3-phosphate acyltransferase esterifies an acyl-group to the sn-1 position of sn-glycerol 3-phosphate to form 1-acyl-sn-glycerol 3-phosphate (lysophosphatidic acid or LPA). Third, the enzyme 1-acyl-sn-glycerol-3-phosphate acyltransferase converts LPA into phosphatidic acid (PA or 1,2-diacyl-sn-glycerol 3-phosphate) by esterifying an acyl-group to the sn-2 position of the glycerol backbone. PA is then transferred to the inner mitochondrial membrane to continue cardiolipin synthesis. Fourth, magnesium-dependent phosphatidate cytidylyltransferase catalyzes the conversion of PA into CDP-diacylglycerol. Fifth, CDP-diacylglycerol--glycerol-3-phosphate 3-phosphatidyltransferase synthesizes phosphatidylglycerophosphate (PGP). Sixth, phosphatidylglycerophosphatase and protein-tyrosine phosphatase dephosphorylates PGP to form phosphatidylglycerol (PG). Last, cardiolipin synthase catalyzes the synthesis of cardiolipin by transferring a phosphatidyl group from a second CDP-diacylglycerol to PG. It requires a divalent metal cation cofactor.

## Reactions among these elements
1. Dihydroxyacetone phosphate + NADH => Glycerol 3-phosphate + NAD; catalysed by Glycerol-3-phosphate dehydrogenase [NAD(+)], cytoplasmic (Gpd1)

## Proteins
Glycerol-3-phosphate dehydrogenase [NAD(+)], cytoplasmic (Gpd1, P13707); Glycerol-3-phosphate dehydrogenase [NAD(+)], cytoplasmic (Gpd1, Q5DTS5); 1-Acyl-sn-glycerol-3-phosphate acyltransferase epsilon (Agpat5, Q9D1E8); 1-acyl-sn-glycerol-3-phosphate acyltransferase epsilon (Agpat5, Q8CGN6); Phosphatidate cytidylyltransferase 2 (Cds2, Q99L43); Phosphatidate cytidylyltransferase 2 (Cds2, Q6NSU1); CDP-diacylglycerol--glycerol-3-phosphate 3-phosphatidyltransferase, mitochondrial (Pgs1, Q8BHF7); CDP-diacylglycerol--glycerol-3-phosphate 3-phosphatidyltransferase, mitochondrial (Pgs1, Q8R4R7); Phosphatidylglycerophosphatase and protein-tyrosine phosphatase 1 (Ptpmt1, Q66GT5); Phosphatidylglycerophosphatase and protein-tyrosine phosphatase 1 (Ptpmt1, Q9D622); Glycerol-3-phosphate acyltransferase; Cardiolipin synthase

## Genes in the diagram
Gpam, Crls1

## Metabolites
Anteisopentadecanoyl-CoA; CDP-DG(25:0/25:0); CDP-DG(a-15:0/i-15:0); Coenzyme A; Cytidine monophosphate; Cytidine triphosphate; Dihydroxyacetone phosphate; Glycerol 3-phosphate; Hydrogen Ion; Isopentadecanoyl-CoA; NAD; NADH; PG(16:0/16:0); Phosphate; Pyrophosphate; Water